Path2Models BMID000000140584: Reactions with no subsystem (part 1 of 27)
Organism: Clostridium botulinum BKT015925
572 reactions and 12364 genes.

reaction | equation | compartment | EC | gene rule | PMID
R07462 | C15814 <-> C15815 | intracellular | 2.7.7.73 | CbC4_0676 | -
R07465 | 2-iminoacetate + C15815 + L-tyrosine zwitterion <-> 4-methyl-5-(2-phosphonatooxyethyl)thiazole(2-) | intracellular | - | CbC4_0677 | -
R07464 | 4-methyl-5-(2-phosphonatooxyethyl)thiazole(2-) <-> C15815 + 1-deoxy-D-xylulose 5-phosphate(2-) + L-tyrosine zwitterion | intracellular | - | CbC4_0677 or CbC4_0657 or CbC4_0678 | -
MNXR24802_i | 2-iminoacetate + 1-deoxy-D-xylulose 5-phosphate(2-) + a thiocarboxy-adenylated-[ThiS-Protein] <-> a ThiS sulfur-carrier protein + 2 H2O + (R,Z)- 2-(2-carboxy-4-methylthiazol-5(2H)-ylidene)ethyl phosphate | intracellular | 2.8.1.10 | - | -
MNXR24017_i | diphosphate(3-) + a carboxy-adenylated-[ThiS sulfur-carrier protein] <-> a ThiS sulfur-carrier protein + ATP | intracellular | 2.7.7.73 | - | -
MNXR62641_i | 2 H(+) + 2-Methyl-4-amino-5-hydroxymethylpyrimidine diphosphate + (R,Z)- 2-(2-carboxy-4-methylthiazol-5(2H)-ylidene)ethyl phosphate <-> diphosphate(3-) + CO(2) + thiamine(1+) monophosphate(2-) | intracellular | 2.5.1.3 | MetaCyc_GHKW_703_MONOMER or MetaCyc_GHKW_2033_MONOMER | -
pyruvate:NAD+ 2-oxidoreductase (CoA-acetylating) | CoA + pyruvate + NAD(+) <-> NADH(2-) + CO(2) + acetyl-CoA(4-) | intracellular | 1.2.1.-, 1.2.1.51, 1.2.4.1, 1.8.1.4, 2.3.1.12 | CbC4_0337 or CbC4_1610 or CbC4_1734 or CbC4_1793 or CbC4_2142 | -
Acetyl-CoA:carbon-dioxide ligase (ADP-forming) | acetyl-CoA(4-) + Carboxybiotin-carboxyl-carrier protein <-> malonyl-CoA(5-) + Holo-[carboxylase] | intracellular | 6.4.1.2 | CbC4_0051 or CbC4_0053 or CbC4_0054 or CbC4_0055 or CbC4_1981 | -
biotin-carboxyl-carrier-protein:carbon-dioxide ligase (ADP-forming) | ATP + bicarbonate + Holo-[carboxylase] <-> Carboxybiotin-carboxyl-carrier protein + ADP + phosphate | intracellular | 6.3.4.14 | CbC4_0053 or CbC4_0051 or CbC4_0054 or CbC4_0055 or CbC4_1981 | -
Tetrahydrosarcinapterin + Acetyl-CoA <=> 5-Methyl-H4SPT + CoA + CO | 5,6,7,8-tetrahydrosarcinapterin + acetyl-CoA(4-) <-> 5-methyltetrahydrosarcinapterin(4-) + CoA + carbon monoxide(1+) | intracellular | 2.3.1.- | CbC4_2402 | -
MNXR63622_i | acetate + succinyl-CoA <-> acetyl-CoA(4-) + succinate(2-) | intracellular | - | - | -
MNXR61847_i | acetate + a 2,3,4-saturated fatty acyl CoA <-> acetyl-CoA(4-) + fatty acid anion | intracellular | 2.8.3.8 | MetaCyc_GHKW_2060_MONOMER | -
Acyl-CoA hydrolase | H2O + acyl-CoA <-> H(+) + CoA + fatty acid anion | intracellular | 3.1.2.18, 3.1.2.19, 3.1.2.20 | MetaCyc_GHKW_421_MONOMER | -
aldehyde:NADP+ oxidoreductase | H2O + aldehyde + NADP(+) <-> 2 H(+) + NADPH + fatty acid anion | intracellular | 1.2.1.4, 1.2.1.5 | MetaCyc_GHKW_1766_MONOMER | -
1,2-Diacyl-sn-glycerol acylhydrolase | H2O + 1,2-diacyl-sn-glycerol <-> H(+) + 2-acylglycerol + fatty acid anion | intracellular | 3.1.1.-, 3.1.1.3 | - | -
MNXR63184_i | 2-acylglycerol <-> a monoacylglycerol | intracellular | - | - | -
MNXR61852_i | H(+) + ADP + phosphate + malonyl-CoA <-> acetyl-CoA(4-) + ATP + bicarbonate | intracellular | 6.4.1.2 | MetaCyc_GHKW_60_MONOMER or MetaCyc_GHKW_62_MONOMER or MetaCyc_GHKW_63_MONOMER or MetaCyc_GHKW_64_MONOMER or MetaCyc_GHKW_2013_MONOMER or MetaCyc_GHKW_2013_MONOMER_100 or MetaCyc_GHKW_2013_MONOMER_101 or MetaCyc_GHKW_2013_MONOMER_102 or MetaCyc_GHKW_2013_MONOMER_103 or MetaCyc_GHKW_2013_MONOMER_104 or MetaCyc_GHKW_2013_MONOMER_105 or MetaCyc_GHKW_2013_MONOMER_106 or MetaCyc_GHKW_2013_MONOMER_107 or MetaCyc_GHKW_2013_MONOMER_108 or MetaCyc_GHKW_2013_MONOMER_109 or MetaCyc_GHKW_2013_MONOMER_110 or MetaCyc_GHKW_2013_MONOMER_111 or MetaCyc_GHKW_2013_MONOMER_112 or MetaCyc_GHKW_2013_MONOMER_113 or MetaCyc_GHKW_2013_MONOMER_114 or MetaCyc_GHKW_2013_MONOMER_115 or MetaCyc_GHKW_2013_MONOMER_116 or MetaCyc_GHKW_2013_MONOMER_117 or MetaCyc_GHKW_2013_MONOMER_118 or MetaCyc_GHKW_2013_MONOMER_119 or MetaCyc_GHKW_2013_MONOMER_120 or MetaCyc_GHKW_2013_MONOMER_121 or MetaCyc_GHKW_2013_MONOMER_122 or MetaCyc_GHKW_2013_MONOMER_123 or MetaCyc_GHKW_2013_MONOMER_124 or MetaCyc_GHKW_2013_MONOMER_125 or MetaCyc_GHKW_2013_MONOMER_126 or MetaCyc_GHKW_2013_MONOMER_127 or MetaCyc_GHKW_2013_MONOMER_128 or MetaCyc_GHKW_2013_MONOMER_129 or MetaCyc_GHKW_2013_MONOMER_130 or MetaCyc_GHKW_2013_MONOMER_131 or MetaCyc_GHKW_2013_MONOMER_132 or MetaCyc_GHKW_2013_MONOMER_133 or MetaCyc_GHKW_2013_MONOMER_134 or MetaCyc_GHKW_2013_MONOMER_135 or MetaCyc_GHKW_2013_MONOMER_136 or MetaCyc_GHKW_2013_MONOMER_137 or MetaCyc_GHKW_2013_MONOMER_138 or MetaCyc_GHKW_2013_MONOMER_139 or MetaCyc_GHKW_2013_MONOMER_140 or MetaCyc_GHKW_2013_MONOMER_141 or MetaCyc_GHKW_2013_MONOMER_142 or MetaCyc_GHKW_2013_MONOMER_143 or MetaCyc_GHKW_2013_MONOMER_144 or MetaCyc_GHKW_2013_MONOMER_145 or MetaCyc_GHKW_2013_MONOMER_146 or MetaCyc_GHKW_2013_MONOMER_147 or MetaCyc_GHKW_2013_MONOMER_148 or MetaCyc_GHKW_2013_MONOMER_149 or MetaCyc_GHKW_2013_MONOMER_150 or MetaCyc_GHKW_2013_MONOMER_151 or MetaCyc_GHKW_2013_MONOMER_152 or MetaCyc_GHKW_2013_MONOMER_153 or MetaCyc_GHKW_2013_MONOMER_154 or MetaCyc_GHKW_2013_MONOMER_155 or MetaCyc_GHKW_2013_MONOMER_156 or MetaCyc_GHKW_2013_MONOMER_157 or MetaCyc_GHKW_2013_MONOMER_158 or MetaCyc_GHKW_2013_MONOMER_159 or MetaCyc_GHKW_2013_MONOMER_160 or MetaCyc_GHKW_2013_MONOMER_161 or MetaCyc_GHKW_2013_MONOMER_162 or MetaCyc_GHKW_2013_MONOMER_163 or MetaCyc_GHKW_2013_MONOMER_164 or MetaCyc_GHKW_2013_MONOMER_165 or MetaCyc_GHKW_2013_MONOMER_166 or MetaCyc_GHKW_2013_MONOMER_167 or MetaCyc_GHKW_2013_MONOMER_168 or MetaCyc_GHKW_2013_MONOMER_169 or MetaCyc_GHKW_2013_MONOMER_170 or MetaCyc_GHKW_2013_MONOMER_171 or MetaCyc_GHKW_2013_MONOMER_172 or MetaCyc_GHKW_2013_MONOMER_173 or MetaCyc_GHKW_2013_MONOMER_174 or MetaCyc_GHKW_2013_MONOMER_175 or MetaCyc_GHKW_2013_MONOMER_176 or MetaCyc_GHKW_2013_MONOMER_177 or MetaCyc_GHKW_2013_MONOMER_178 or MetaCyc_GHKW_2013_MONOMER_179 or MetaCyc_GHKW_2013_MONOMER_180 or MetaCyc_GHKW_2013_MONOMER_181 or MetaCyc_GHKW_2013_MONOMER_182 or MetaCyc_GHKW_2013_MONOMER_183 or MetaCyc_GHKW_2013_MONOMER_184 or MetaCyc_GHKW_2013_MONOMER_185 or MetaCyc_GHKW_2013_MONOMER_186 or MetaCyc_GHKW_2013_MONOMER_187 or MetaCyc_GHKW_2013_MONOMER_188 or MetaCyc_GHKW_2013_MONOMER_189 or MetaCyc_GHKW_2013_MONOMER_190 or MetaCyc_GHKW_2013_MONOMER_191 or MetaCyc_GHKW_2013_MONOMER_192 or MetaCyc_GHKW_2013_MONOMER_193 or MetaCyc_GHKW_2013_MONOMER_194 or MetaCyc_GHKW_2013_MONOMER_195 or MetaCyc_GHKW_2013_MONOMER_196 or MetaCyc_GHKW_2013_MONOMER_197 or MetaCyc_GHKW_2013_MONOMER_198 or MetaCyc_GHKW_2013_MONOMER_199 or MetaCyc_GHKW_2013_MONOMER_200 or MetaCyc_GHKW_2013_MONOMER_201 or MetaCyc_GHKW_2013_MONOMER_202 or MetaCyc_GHKW_2013_MONOMER_203 or MetaCyc_GHKW_2013_MONOMER_204 or MetaCyc_GHKW_2013_MONOMER_205 or MetaCyc_GHKW_2013_MONOMER_206 or MetaCyc_GHKW_2013_MONOMER_207 or MetaCyc_GHKW_2013_MONOMER_208 or MetaCyc_GHKW_2013_MONOMER_209 or MetaCyc_GHKW_2013_MONOMER_210 or MetaCyc_GHKW_2013_MONOMER_211 or MetaCyc_GHKW_2013_MONOMER_212 or MetaCyc_GHKW_2013_MONOMER_213 or MetaCyc_GHKW_2013_MONOMER_214 or MetaCyc_GHKW_2013_MONOMER_215 or MetaCyc_GHKW_2013_MONOMER_216 or MetaCyc_GHKW_2013_MONOMER_217 or MetaCyc_GHKW_2013_MONOMER_218 or MetaCyc_GHKW_2013_MONOMER_219 or MetaCyc_GHKW_2013_MONOMER_220 or MetaCyc_GHKW_2013_MONOMER_221 or MetaCyc_GHKW_2013_MONOMER_222 or MetaCyc_GHKW_2013_MONOMER_223 or MetaCyc_GHKW_2013_MONOMER_224 or MetaCyc_GHKW_2013_MONOMER_225 or MetaCyc_GHKW_2013_MONOMER_226 or MetaCyc_GHKW_2013_MONOMER_227 or MetaCyc_GHKW_2013_MONOMER_228 or MetaCyc_GHKW_2013_MONOMER_229 or MetaCyc_GHKW_2013_MONOMER_230 or MetaCyc_GHKW_2013_MONOMER_231 or MetaCyc_GHKW_2013_MONOMER_232 or MetaCyc_GHKW_2013_MONOMER_233 or MetaCyc_GHKW_2013_MONOMER_234 or MetaCyc_GHKW_2013_MONOMER_235 or MetaCyc_GHKW_2013_MONOMER_236 or MetaCyc_GHKW_2013_MONOMER_237 or MetaCyc_GHKW_2013_MONOMER_238 or MetaCyc_GHKW_2013_MONOMER_239 or MetaCyc_GHKW_2013_MONOMER_240 or MetaCyc_GHKW_2013_MONOMER_241 or MetaCyc_GHKW_2013_MONOMER_242 or MetaCyc_GHKW_2013_MONOMER_243 or MetaCyc_GHKW_2013_MONOMER_244 or MetaCyc_GHKW_2013_MONOMER_245 or MetaCyc_GHKW_2013_MONOMER_246 or MetaCyc_GHKW_2013_MONOMER_247 or MetaCyc_GHKW_2013_MONOMER_248 or MetaCyc_GHKW_2013_MONOMER_249 or MetaCyc_GHKW_2013_MONOMER_250 or MetaCyc_GHKW_2013_MONOMER_251 or MetaCyc_GHKW_2013_MONOMER_252 or MetaCyc_GHKW_2013_MONOMER_253 or MetaCyc_GHKW_2013_MONOMER_254 or MetaCyc_GHKW_2013_MONOMER_255 or MetaCyc_GHKW_2013_MONOMER_256 or MetaCyc_GHKW_2013_MONOMER_257 or MetaCyc_GHKW_2013_MONOMER_258 or MetaCyc_GHKW_2013_MONOMER_259 or MetaCyc_GHKW_2013_MONOMER_260 or MetaCyc_GHKW_2013_MONOMER_261 or MetaCyc_GHKW_2013_MONOMER_262 or MetaCyc_GHKW_2013_MONOMER_263 or MetaCyc_GHKW_2013_MONOMER_264 or MetaCyc_GHKW_2013_MONOMER_265 or MetaCyc_GHKW_2013_MONOMER_266 or MetaCyc_GHKW_2013_MONOMER_267 or MetaCyc_GHKW_2013_MONOMER_268 or MetaCyc_GHKW_2013_MONOMER_269 or MetaCyc_GHKW_2013_MONOMER_270 or MetaCyc_GHKW_2013_MONOMER_271 or MetaCyc_GHKW_2013_MONOMER_272 or MetaCyc_GHKW_2013_MONOMER_273 or MetaCyc_GHKW_2013_MONOMER_274 or MetaCyc_GHKW_2013_MONOMER_275 or MetaCyc_GHKW_2013_MONOMER_276 or MetaCyc_GHKW_2013_MONOMER_277 or MetaCyc_GHKW_2013_MONOMER_278 or MetaCyc_GHKW_2013_MONOMER_279 or MetaCyc_GHKW_2013_MONOMER_280 or MetaCyc_GHKW_2013_MONOMER_281 or MetaCyc_GHKW_2013_MONOMER_282 or MetaCyc_GHKW_2013_MONOMER_283 or MetaCyc_GHKW_2013_MONOMER_284 or MetaCyc_GHKW_2013_MONOMER_285 or MetaCyc_GHKW_2013_MONOMER_286 or MetaCyc_GHKW_2013_MONOMER_287 or MetaCyc_GHKW_2013_MONOMER_288 or MetaCyc_GHKW_2013_MONOMER_289 or MetaCyc_GHKW_2013_MONOMER_290 or MetaCyc_GHKW_2013_MONOMER_291 or MetaCyc_GHKW_2013_MONOMER_292 or MetaCyc_GHKW_2013_MONOMER_293 or MetaCyc_GHKW_2013_MONOMER_294 or MetaCyc_GHKW_2013_MONOMER_295 or MetaCyc_GHKW_2013_MONOMER_296 or MetaCyc_GHKW_2013_MONOMER_297 or MetaCyc_GHKW_2013_MONOMER_298 or MetaCyc_GHKW_2013_MONOMER_299 or MetaCyc_GHKW_2013_MONOMER_300 or MetaCyc_GHKW_2013_MONOMER_301 or MetaCyc_GHKW_2013_MONOMER_302 or MetaCyc_GHKW_2013_MONOMER_303 or MetaCyc_GHKW_2013_MONOMER_304 or MetaCyc_GHKW_2013_MONOMER_305 or MetaCyc_GHKW_2013_MONOMER_306 or MetaCyc_GHKW_2013_MONOMER_307 or MetaCyc_GHKW_2013_MONOMER_308 or MetaCyc_GHKW_2013_MONOMER_309 or MetaCyc_GHKW_2013_MONOMER_310 or MetaCyc_GHKW_2013_MONOMER_311 or MetaCyc_GHKW_2013_MONOMER_312 or MetaCyc_GHKW_2013_MONOMER_313 or MetaCyc_GHKW_2013_MONOMER_314 or MetaCyc_GHKW_2013_MONOMER_315 or MetaCyc_GHKW_2013_MONOMER_316 or MetaCyc_GHKW_2013_MONOMER_317 or MetaCyc_GHKW_2013_MONOMER_318 or MetaCyc_GHKW_2013_MONOMER_319 or MetaCyc_GHKW_2013_MONOMER_320 or MetaCyc_GHKW_2013_MONOMER_321 or MetaCyc_GHKW_2013_MONOMER_322 or MetaCyc_GHKW_2013_MONOMER_323 or MetaCyc_GHKW_2013_MONOMER_324 or MetaCyc_GHKW_2013_MONOMER_325 or MetaCyc_GHKW_2013_MONOMER_326 or MetaCyc_GHKW_2013_MONOMER_327 or MetaCyc_GHKW_2013_MONOMER_328 or MetaCyc_GHKW_2013_MONOMER_329 or MetaCyc_GHKW_2013_MONOMER_330 or MetaCyc_GHKW_2013_MONOMER_331 or MetaCyc_GHKW_2013_MONOMER_332 or MetaCyc_GHKW_2013_MONOMER_333 or MetaCyc_GHKW_2013_MONOMER_334 or MetaCyc_GHKW_2013_MONOMER_335 or MetaCyc_GHKW_2013_MONOMER_336 or MetaCyc_GHKW_2013_MONOMER_337 or MetaCyc_GHKW_2013_MONOMER_338 or MetaCyc_GHKW_2013_MONOMER_339 or MetaCyc_GHKW_2013_MONOMER_340 or MetaCyc_GHKW_2013_MONOMER_341 or MetaCyc_GHKW_2013_MONOMER_342 or MetaCyc_GHKW_2013_MONOMER_343 or MetaCyc_GHKW_2013_MONOMER_344 or MetaCyc_GHKW_2013_MONOMER_345 or MetaCyc_GHKW_2013_MONOMER_346 or MetaCyc_GHKW_2013_MONOMER_347 or MetaCyc_GHKW_2013_MONOMER_348 or MetaCyc_GHKW_2013_MONOMER_349 or MetaCyc_GHKW_2013_MONOMER_350 or MetaCyc_GHKW_2013_MONOMER_351 or MetaCyc_GHKW_2013_MONOMER_352 or MetaCyc_GHKW_2013_MONOMER_353 or MetaCyc_GHKW_2013_MONOMER_354 or MetaCyc_GHKW_2013_MONOMER_355 or MetaCyc_GHKW_2013_MONOMER_356 or MetaCyc_GHKW_2013_MONOMER_357 or MetaCyc_GHKW_2013_MONOMER_358 or MetaCyc_GHKW_2013_MONOMER_359 or MetaCyc_GHKW_2013_MONOMER_360 or MetaCyc_GHKW_2013_MONOMER_361 or MetaCyc_GHKW_2013_MONOMER_362 or MetaCyc_GHKW_2013_MONOMER_363 or MetaCyc_GHKW_2013_MONOMER_364 or MetaCyc_GHKW_2013_MONOMER_365 or MetaCyc_GHKW_2013_MONOMER_366 or MetaCyc_GHKW_2013_MONOMER_367 or MetaCyc_GHKW_2013_MONOMER_368 or MetaCyc_GHKW_2013_MONOMER_369 or MetaCyc_GHKW_2013_MONOMER_370 or MetaCyc_GHKW_2013_MONOMER_371 or MetaCyc_GHKW_2013_MONOMER_372 or MetaCyc_GHKW_2013_MONOMER_373 or MetaCyc_GHKW_2013_MONOMER_374 or MetaCyc_GHKW_2013_MONOMER_375 or MetaCyc_GHKW_2013_MONOMER_376 or MetaCyc_GHKW_2013_MONOMER_377 or MetaCyc_GHKW_2013_MONOMER_378 or MetaCyc_GHKW_2013_MONOMER_379 or MetaCyc_GHKW_2013_MONOMER_380 or MetaCyc_GHKW_2013_MONOMER_381 or MetaCyc_GHKW_2013_MONOMER_382 or MetaCyc_GHKW_2013_MONOMER_383 or MetaCyc_GHKW_2013_MONOMER_384 or MetaCyc_GHKW_2013_MONOMER_385 or MetaCyc_GHKW_2013_MONOMER_386 or MetaCyc_GHKW_2013_MONOMER_387 or MetaCyc_GHKW_2013_MONOMER_388 or MetaCyc_GHKW_2013_MONOMER_389 or MetaCyc_GHKW_2013_MONOMER_390 or MetaCyc_GHKW_2013_MONOMER_391 or MetaCyc_GHKW_2013_MONOMER_392 or MetaCyc_GHKW_2013_MONOMER_393 or MetaCyc_GHKW_2013_MONOMER_394 or MetaCyc_GHKW_2013_MONOMER_395 or MetaCyc_GHKW_2013_MONOMER_396 or MetaCyc_GHKW_2013_MONOMER_397 or MetaCyc_GHKW_2013_MONOMER_398 or MetaCyc_GHKW_2013_MONOMER_399 or MetaCyc_GHKW_2013_MONOMER_400 or MetaCyc_GHKW_2013_MONOMER_401 or MetaCyc_GHKW_2013_MONOMER_402 or MetaCyc_GHKW_2013_MONOMER_403 or MetaCyc_GHKW_2013_MONOMER_404 or MetaCyc_GHKW_2013_MONOMER_405 or MetaCyc_GHKW_2013_MONOMER_406 or MetaCyc_GHKW_2013_MONOMER_407 or MetaCyc_GHKW_2013_MONOMER_408 or MetaCyc_GHKW_2013_MONOMER_409 or MetaCyc_GHKW_2013_MONOMER_410 or MetaCyc_GHKW_2013_MONOMER_411 or MetaCyc_GHKW_2013_MONOMER_412 or MetaCyc_GHKW_2013_MONOMER_413 or MetaCyc_GHKW_2013_MONOMER_414 or MetaCyc_GHKW_2013_MONOMER_415 or MetaCyc_GHKW_2013_MONOMER_416 or MetaCyc_GHKW_2013_MONOMER_417 or MetaCyc_GHKW_2013_MONOMER_418 or MetaCyc_GHKW_2013_MONOMER_419 or MetaCyc_GHKW_2013_MONOMER_420 or MetaCyc_GHKW_2013_MONOMER_421 or MetaCyc_GHKW_2013_MONOMER_422 or MetaCyc_GHKW_2013_MONOMER_423 or MetaCyc_GHKW_2013_MONOMER_424 or MetaCyc_GHKW_2013_MONOMER_425 or MetaCyc_GHKW_2013_MONOMER_426 or MetaCyc_GHKW_2013_MONOMER_427 or MetaCyc_GHKW_2013_MONOMER_428 or MetaCyc_GHKW_2013_MONOMER_429 or MetaCyc_GHKW_2013_MONOMER_430 or MetaCyc_GHKW_2013_MONOMER_431 or MetaCyc_GHKW_2013_MONOMER_432 or MetaCyc_GHKW_2013_MONOMER_433 or MetaCyc_GHKW_2013_MONOMER_434 or MetaCyc_GHKW_2013_MONOMER_435 or MetaCyc_GHKW_2013_MONOMER_436 or MetaCyc_GHKW_2013_MONOMER_437 or MetaCyc_GHKW_2013_MONOMER_438 or MetaCyc_GHKW_2013_MONOMER_439 or MetaCyc_GHKW_2013_MONOMER_440 or MetaCyc_GHKW_2013_MONOMER_441 or MetaCyc_GHKW_2013_MONOMER_442 or MetaCyc_GHKW_2013_MONOMER_443 or MetaCyc_GHKW_2013_MONOMER_444 or MetaCyc_GHKW_2013_MONOMER_445 or MetaCyc_GHKW_2013_MONOMER_446 or MetaCyc_GHKW_2013_MONOMER_447 or MetaCyc_GHKW_2013_MONOMER_448 or MetaCyc_GHKW_2013_MONOMER_449 or MetaCyc_GHKW_2013_MONOMER_450 or MetaCyc_GHKW_2013_MONOMER_451 or MetaCyc_GHKW_2013_MONOMER_452 or MetaCyc_GHKW_2013_MONOMER_453 or MetaCyc_GHKW_2013_MONOMER_454 or MetaCyc_GHKW_2013_MONOMER_455 or MetaCyc_GHKW_2013_MONOMER_456 or MetaCyc_GHKW_2013_MONOMER_457 or MetaCyc_GHKW_2013_MONOMER_458 or MetaCyc_GHKW_2013_MONOMER_459 or MetaCyc_GHKW_2013_MONOMER_460 or MetaCyc_GHKW_2013_MONOMER_461 or MetaCyc_GHKW_2013_MONOMER_462 or MetaCyc_GHKW_2013_MONOMER_463 or MetaCyc_GHKW_2013_MONOMER_464 or MetaCyc_GHKW_2013_MONOMER_465 or MetaCyc_GHKW_2013_MONOMER_466 or MetaCyc_GHKW_2013_MONOMER_467 or MetaCyc_GHKW_2013_MONOMER_468 or MetaCyc_GHKW_2013_MONOMER_469 or MetaCyc_GHKW_2013_MONOMER_470 or MetaCyc_GHKW_2013_MONOMER_471 or MetaCyc_GHKW_2013_MONOMER_472 or MetaCyc_GHKW_2013_MONOMER_473 or MetaCyc_GHKW_2013_MONOMER_474 or MetaCyc_GHKW_2013_MONOMER_475 or MetaCyc_GHKW_2013_MONOMER_476 or MetaCyc_GHKW_2013_MONOMER_477 or MetaCyc_GHKW_2013_MONOMER_478 or MetaCyc_GHKW_2013_MONOMER_479 or MetaCyc_GHKW_2013_MONOMER_480 or MetaCyc_GHKW_2013_MONOMER_481 or MetaCyc_GHKW_2013_MONOMER_482 or MetaCyc_GHKW_2013_MONOMER_483 or MetaCyc_GHKW_2013_MONOMER_484 or MetaCyc_GHKW_2013_MONOMER_485 or MetaCyc_GHKW_2013_MONOMER_486 or MetaCyc_GHKW_2013_MONOMER_487 or MetaCyc_GHKW_2013_MONOMER_488 or MetaCyc_GHKW_2013_MONOMER_489 or MetaCyc_GHKW_2013_MONOMER_490 or MetaCyc_GHKW_2013_MONOMER_491 or MetaCyc_GHKW_2013_MONOMER_492 or MetaCyc_GHKW_2013_MONOMER_493 or MetaCyc_GHKW_2013_MONOMER_494 or MetaCyc_GHKW_2013_MONOMER_495 or MetaCyc_GHKW_2013_MONOMER_496 or MetaCyc_GHKW_2013_MONOMER_497 or MetaCyc_GHKW_2013_MONOMER_498 or MetaCyc_GHKW_2013_MONOMER_499 or MetaCyc_GHKW_2013_MONOMER_500 or MetaCyc_GHKW_2013_MONOMER_501 or MetaCyc_GHKW_2013_MONOMER_502 or MetaCyc_GHKW_2013_MONOMER_503 or MetaCyc_GHKW_2013_MONOMER_504 or MetaCyc_GHKW_2013_MONOMER_505 or MetaCyc_GHKW_2013_MONOMER_506 or MetaCyc_GHKW_2013_MONOMER_507 or MetaCyc_GHKW_2013_MONOMER_508 or MetaCyc_GHKW_2013_MONOMER_509 or MetaCyc_GHKW_2013_MONOMER_510 or MetaCyc_GHKW_2013_MONOMER_511 or MetaCyc_GHKW_2013_MONOMER_512 or MetaCyc_GHKW_2013_MONOMER_513 or MetaCyc_GHKW_2013_MONOMER_514 or MetaCyc_GHKW_2013_MONOMER_515 or MetaCyc_GHKW_2013_MONOMER_516 or MetaCyc_GHKW_2013_MONOMER_517 or MetaCyc_GHKW_2013_MONOMER_518 or MetaCyc_GHKW_2013_MONOMER_519 or MetaCyc_GHKW_2013_MONOMER_520 or MetaCyc_GHKW_2013_MONOMER_521 or MetaCyc_GHKW_2013_MONOMER_522 or MetaCyc_GHKW_2013_MONOMER_523 or MetaCyc_GHKW_2013_MONOMER_524 or MetaCyc_GHKW_2013_MONOMER_525 or MetaCyc_GHKW_2013_MONOMER_526 or MetaCyc_GHKW_2013_MONOMER_527 or MetaCyc_GHKW_2013_MONOMER_528 or MetaCyc_GHKW_2013_MONOMER_529 or MetaCyc_GHKW_2013_MONOMER_530 or MetaCyc_GHKW_2013_MONOMER_531 or MetaCyc_GHKW_2013_MONOMER_532 or MetaCyc_GHKW_2013_MONOMER_533 or MetaCyc_GHKW_2013_MONOMER_534 or MetaCyc_GHKW_2013_MONOMER_535 or MetaCyc_GHKW_2013_MONOMER_536 or MetaCyc_GHKW_2013_MONOMER_537 or MetaCyc_GHKW_2013_MONOMER_538 or MetaCyc_GHKW_2013_MONOMER_539 or MetaCyc_GHKW_2013_MONOMER_540 or MetaCyc_GHKW_2013_MONOMER_541 or MetaCyc_GHKW_2013_MONOMER_542 or MetaCyc_GHKW_2013_MONOMER_543 or MetaCyc_GHKW_2013_MONOMER_544 or MetaCyc_GHKW_2013_MONOMER_545 or MetaCyc_GHKW_2013_MONOMER_546 or MetaCyc_GHKW_2013_MONOMER_547 or MetaCyc_GHKW_2013_MONOMER_548 or MetaCyc_GHKW_2013_MONOMER_549 or MetaCyc_GHKW_2013_MONOMER_550 or MetaCyc_GHKW_2013_MONOMER_551 or MetaCyc_GHKW_2013_MONOMER_552 or MetaCyc_GHKW_2013_MONOMER_553 or MetaCyc_GHKW_2013_MONOMER_554 or MetaCyc_GHKW_2013_MONOMER_555 or MetaCyc_GHKW_2013_MONOMER_556 or MetaCyc_GHKW_2013_MONOMER_557 or MetaCyc_GHKW_2013_MONOMER_558 or MetaCyc_GHKW_2013_MONOMER_559 or MetaCyc_GHKW_2013_MONOMER_560 or MetaCyc_GHKW_2013_MONOMER_561 or MetaCyc_GHKW_2013_MONOMER_562 or MetaCyc_GHKW_2013_MONOMER_563 or MetaCyc_GHKW_2013_MONOMER_564 or MetaCyc_GHKW_2013_MONOMER_565 or MetaCyc_GHKW_2013_MONOMER_566 or MetaCyc_GHKW_2013_MONOMER_567 or MetaCyc_GHKW_2013_MONOMER_568 or MetaCyc_GHKW_2013_MONOMER_569 or MetaCyc_GHKW_2013_MONOMER_570 or MetaCyc_GHKW_2013_MONOMER_571 or MetaCyc_GHKW_2013_MONOMER_572 or MetaCyc_GHKW_2013_MONOMER_573 or MetaCyc_GHKW_2013_MONOMER_574 or MetaCyc_GHKW_2013_MONOMER_575 or MetaCyc_GHKW_2013_MONOMER_576 or MetaCyc_GHKW_2013_MONOMER_577 or MetaCyc_GHKW_2013_MONOMER_578 or MetaCyc_GHKW_2013_MONOMER_579 or MetaCyc_GHKW_2013_MONOMER_580 or MetaCyc_GHKW_2013_MONOMER_581 or MetaCyc_GHKW_2013_MONOMER_582 or MetaCyc_GHKW_2013_MONOMER_583 or MetaCyc_GHKW_2013_MONOMER_584 or MetaCyc_GHKW_2013_MONOMER_585 or MetaCyc_GHKW_2013_MONOMER_586 or MetaCyc_GHKW_2013_MONOMER_587 or MetaCyc_GHKW_2013_MONOMER_588 or MetaCyc_GHKW_2013_MONOMER_589 or MetaCyc_GHKW_2013_MONOMER_590 or MetaCyc_GHKW_2013_MONOMER_591 or MetaCyc_GHKW_2013_MONOMER_592 or MetaCyc_GHKW_2013_MONOMER_593 or MetaCyc_GHKW_2013_MONOMER_594 or MetaCyc_GHKW_2013_MONOMER_595 or MetaCyc_GHKW_2013_MONOMER_596 or MetaCyc_GHKW_2013_MONOMER_597 or MetaCyc_GHKW_2013_MONOMER_598 or MetaCyc_GHKW_2013_MONOMER_599 or MetaCyc_GHKW_2013_MONOMER_600 or MetaCyc_GHKW_2013_MONOMER_601 or MetaCyc_GHKW_2013_MONOMER_602 or MetaCyc_GHKW_2013_MONOMER_603 or MetaCyc_GHKW_2013_MONOMER_604 or MetaCyc_GHKW_2013_MONOMER_605 or MetaCyc_GHKW_2013_MONOMER_606 or MetaCyc_GHKW_2013_MONOMER_607 or MetaCyc_GHKW_2013_MONOMER_608 or MetaCyc_GHKW_2013_MONOMER_609 or MetaCyc_GHKW_2013_MONOMER_610 or MetaCyc_GHKW_2013_MONOMER_611 or MetaCyc_GHKW_2013_MONOMER_612 or MetaCyc_GHKW_2013_MONOMER_613 or MetaCyc_GHKW_2013_MONOMER_614 or MetaCyc_GHKW_2013_MONOMER_615 or MetaCyc_GHKW_2013_MONOMER_616 or MetaCyc_GHKW_2013_MONOMER_617 or MetaCyc_GHKW_2013_MONOMER_618 or MetaCyc_GHKW_2013_MONOMER_619 or MetaCyc_GHKW_2013_MONOMER_620 or MetaCyc_GHKW_2013_MONOMER_621 or MetaCyc_GHKW_2013_MONOMER_622 or MetaCyc_GHKW_2013_MONOMER_623 or MetaCyc_GHKW_2013_MONOMER_624 or MetaCyc_GHKW_2013_MONOMER_625 or MetaCyc_GHKW_2013_MONOMER_626 or MetaCyc_GHKW_2013_MONOMER_627 or MetaCyc_GHKW_2013_MONOMER_628 or MetaCyc_GHKW_2013_MONOMER_629 or MetaCyc_GHKW_2013_MONOMER_630 or MetaCyc_GHKW_2013_MONOMER_631 or MetaCyc_GHKW_2013_MONOMER_632 or MetaCyc_GHKW_2013_MONOMER_633 or MetaCyc_GHKW_2013_MONOMER_634 or MetaCyc_GHKW_2013_MONOMER_635 or MetaCyc_GHKW_2013_MONOMER_636 or MetaCyc_GHKW_2013_MONOMER_637 or MetaCyc_GHKW_2013_MONOMER_638 or MetaCyc_GHKW_2013_MONOMER_639 or MetaCyc_GHKW_2013_MONOMER_640 or MetaCyc_GHKW_2013_MONOMER_641 or MetaCyc_GHKW_2013_MONOMER_642 or MetaCyc_GHKW_2013_MONOMER_643 or MetaCyc_GHKW_2013_MONOMER_644 or MetaCyc_GHKW_2013_MONOMER_645 or MetaCyc_GHKW_2013_MONOMER_646 or MetaCyc_GHKW_2013_MONOMER_647 or MetaCyc_GHKW_2013_MONOMER_648 or MetaCyc_GHKW_2013_MONOMER_649 or MetaCyc_GHKW_2013_MONOMER_650 or MetaCyc_GHKW_2013_MONOMER_651 or MetaCyc_GHKW_2013_MONOMER_652 or MetaCyc_GHKW_2013_MONOMER_653 or MetaCyc_GHKW_2013_MONOMER_654 or MetaCyc_GHKW_2013_MONOMER_655 or MetaCyc_GHKW_2013_MONOMER_656 or MetaCyc_GHKW_2013_MONOMER_657 or MetaCyc_GHKW_2013_MONOMER_658 or MetaCyc_GHKW_2013_MONOMER_659 or MetaCyc_GHKW_2013_MONOMER_660 or MetaCyc_GHKW_2013_MONOMER_661 or MetaCyc_GHKW_2013_MONOMER_662 or MetaCyc_GHKW_2013_MONOMER_663 or MetaCyc_GHKW_2013_MONOMER_664 or MetaCyc_GHKW_2013_MONOMER_665 or MetaCyc_GHKW_2013_MONOMER_666 or MetaCyc_GHKW_2013_MONOMER_667 or MetaCyc_GHKW_2013_MONOMER_668 or MetaCyc_GHKW_2013_MONOMER_669 or MetaCyc_GHKW_2013_MONOMER_670 or MetaCyc_GHKW_2013_MONOMER_671 or MetaCyc_GHKW_2013_MONOMER_672 or MetaCyc_GHKW_2013_MONOMER_673 or MetaCyc_GHKW_2013_MONOMER_674 or MetaCyc_GHKW_2013_MONOMER_675 or MetaCyc_GHKW_2013_MONOMER_676 or MetaCyc_GHKW_2013_MONOMER_677 or MetaCyc_GHKW_2013_MONOMER_678 or MetaCyc_GHKW_2013_MONOMER_679 or MetaCyc_GHKW_2013_MONOMER_680 or MetaCyc_GHKW_2013_MONOMER_681 or MetaCyc_GHKW_2013_MONOMER_682 or MetaCyc_GHKW_2013_MONOMER_683 or MetaCyc_GHKW_2013_MONOMER_684 or MetaCyc_GHKW_2013_MONOMER_685 or MetaCyc_GHKW_2013_MONOMER_686 or MetaCyc_GHKW_2013_MONOMER_687 or MetaCyc_GHKW_2013_MONOMER_688 or MetaCyc_GHKW_2013_MONOMER_689 or MetaCyc_GHKW_2013_MONOMER_690 or MetaCyc_GHKW_2013_MONOMER_691 or MetaCyc_GHKW_2013_MONOMER_692 or MetaCyc_GHKW_2013_MONOMER_693 or MetaCyc_GHKW_2013_MONOMER_694 or MetaCyc_GHKW_2013_MONOMER_695 or MetaCyc_GHKW_2013_MONOMER_696 or MetaCyc_GHKW_2013_MONOMER_697